Phenylalanine metabolism - Escherichia coli LF82
KEGG pathway elf00360
Organism: Escherichia coli LF82 (Prokaryotes > Bacteria > Enterobacteria > Escherichia)
Projected from a reference pathway through KEGG orthologs, so not all of it need apply to this organism.
Class: Metabolism > Amino acid metabolism

[Reactions]
  Phenyllactate <=> Phenylpyruvate. Phenyllactate + NAD+ <=> Phenylpyruvate + NADH + H+ (R01370, EC 1.1.1.237). Catalysed by hydroxycarboxylate dehydrogenase B: ybiC (LF82_2638).
  Phenylpyruvate <=> L-Phenylalanine. L-Phenylalanine + 2-Oxoglutarate <=> Phenylpyruvate + L-Glutamate (R00694, EC 2.6.1.1, 2.6.1.57, 2.6.1.9). Catalysed by aspartate aminotransferase: aspC (LF82_0174); histidinol-phosphate aminotransferase: hisC (LF82_1000); aromatic-amino-acid transaminase: tyrB (LF82_2339).
  D-Phenylalanine => Phenylpyruvate. D-Phenylalanine + H2O + Quinone <=> Phenylpyruvate + Ammonia + Hydroquinone (R01374, EC 1.4.5.1). Catalysed by D-amino-acid dehydrogenase: dadA (LF82_0433).
  L-Phenylalanine => N-Acetyl-L-phenylalanine. Acetyl-CoA + L-Phenylalanine <=> CoA + N-Acetyl-L-phenylalanine (R00693, EC 2.3.1.53). Catalysed by L-phenylalanine/L-methionine N-acetyltransferase: yhhy (LF82_3309).
  L-Phenylalanine => 2-Phenylacetamide. L-Phenylalanine + Oxygen <=> 2-Phenylacetamide + CO2 (R00698, EC 1.11.1.21). Catalysed by catalase-peroxidase: katG (LF82_1137).
  Phenyllactate <=> Phenylpyruvate. Phenyllactate + NADP+ <=> Phenylpyruvate + NADPH + H+ (R01371, EC 1.1.1.237). Catalysed by hydroxycarboxylate dehydrogenase B: ybiC.
